One subsystem of blankName (saracardoso/Metabolic_Models), a genome-scale metabolic model of Homo sapiens: 55 reactions and 11 genes.

1. MAR02942, EC 6.2.1.3
   AMP + lauroyl-CoA + PPi <-> ATP + CoA + lauric acid  (endoplasmic reticulum)
   Genes: ACSL4 or ACSBG1 or ACSL3 or ACSBG2 or SLC27A2 or ACSL1 or ACSL6 or ACSL5 or MEIKIN

2. MAR02943, EC 6.2.1.3
   AMP + PPi + tridecanoyl-CoA <-> ATP + CoA + tridecylic acid  (endoplasmic reticulum)
   Genes: ACSL4 or ACSBG1 or ACSL3 or ACSBG2 or SLC27A2 or ACSL1 or ACSL6 or ACSL5 or MEIKIN

3. MAR02944, EC 6.2.1.3
   AMP + myristoyl-CoA + PPi <-> ATP + CoA + myristic acid  (endoplasmic reticulum)
   Genes: ACSL4 or ACSBG1 or ACSL3 or ACSBG2 or SLC27A2 or ACSL1 or ACSL6 or ACSL5 or MEIKIN

4. MAR02945, EC 6.2.1.3
   5-tetradecenoyl-CoA + AMP + PPi <-> ATP + CoA + physeteric acid  (endoplasmic reticulum)
   Genes: ACSL4 or ACSBG1 or ACSL3 or ACSBG2 or SLC27A2 or ACSL1 or ACSL6 or ACSL5 or MEIKIN

5. MAR02946, EC 6.2.1.3
   (9E)-tetradecenoic acid + ATP + CoA <-> (9E)-tetradecenoyl-CoA + AMP + PPi  (endoplasmic reticulum)
   Genes: ACSL4 or ACSBG1 or ACSL3 or ACSBG2 or SLC27A2 or ACSL1 or ACSL6 or ACSL5 or MEIKIN

6. MAR02947, EC 6.2.1.3
   (7Z)-tetradecenoic acid + ATP + CoA <-> (7Z)-tetradecenoyl-CoA + AMP + PPi  (endoplasmic reticulum)
   Genes: ACSL4 or ACSBG1 or ACSL3 or ACSBG2 or SLC27A2 or ACSL1 or ACSL6 or ACSL5 or MEIKIN

7. MAR02948, EC 6.2.1.3
   AMP + pentadecanoyl-CoA + PPi <-> ATP + CoA + pentadecylic acid  (endoplasmic reticulum)
   Genes: ACSL4 or ACSBG1 or ACSL3 or ACSBG2 or SLC27A2 or ACSL1 or ACSL6 or ACSL5 or MEIKIN

8. MAR02949, EC 6.2.1.3
   AMP + palmitoyl-CoA + PPi -> ATP + CoA + palmitate  (endoplasmic reticulum)
   Genes: ACSL4 or ACSBG1 or ACSL3 or ACSBG2 or SLC27A2 or ACSL1 or ACSL6 or ACSL5 or MEIKIN
   Evidence: PMID 8584017, 10548543, 17379924, 17681178, 10548543
   KEGG R01280; MetaNetX MNXR99153 Closed in the default model.

9. MAR02951, EC 6.2.1.3
   7-hexadecenoyl-CoA + AMP + PPi <-> 7-palmitoleic acid + ATP + CoA  (endoplasmic reticulum)
   Genes: ACSL4 or ACSBG1 or ACSL3 or ACSBG2 or SLC27A2 or ACSL1 or ACSL6 or ACSL5 or MEIKIN

10. MAR02952, EC 6.2.1.3
   AMP + palmitoleoyl-CoA + PPi <-> ATP + CoA + palmitolate  (endoplasmic reticulum)
   Genes: ACSL4 or ACSBG1 or ACSL3 or ACSBG2 or SLC27A2 or ACSL1 or ACSL6 or ACSL5 or MEIKIN
   Evidence: PMID 8584017, 9784915, 10479480
   MetaNetX MNXR99156

11. MAR02954, EC 6.2.1.3
   AMP + heptadecanoyl-CoA + PPi <-> ATP + CoA + margaric acid  (endoplasmic reticulum)
   Genes: ACSL4 or ACSBG1 or ACSL3 or ACSBG2 or SLC27A2 or ACSL1 or ACSL6 or ACSL5 or MEIKIN

12. MAR02955, EC 6.2.1.3
   (10Z)-heptadecenoic acid + ATP + CoA <-> (10Z)-heptadecenoyl-CoA + AMP + PPi  (endoplasmic reticulum)
   Genes: ACSL4 or ACSBG1 or ACSL3 or ACSBG2 or SLC27A2 or ACSL1 or ACSL6 or ACSL5 or MEIKIN

13. MAR02956, EC 6.2.1.3
   9-heptadecenoyl-CoA + AMP + PPi <-> 9-heptadecylenic acid + ATP + CoA  (endoplasmic reticulum)
   Genes: ACSL4 or ACSBG1 or ACSL3 or ACSBG2 or SLC27A2 or ACSL1 or ACSL6 or ACSL5 or MEIKIN

14. MAR02957, EC 6.2.1.3
   AMP + PPi + stearoyl-CoA <-> ATP + CoA + stearate  (endoplasmic reticulum)
   Genes: ACSL4 or ACSBG1 or ACOT2 or ACSL3 or ACSBG2 or SLC27A2 or ACSL1 or ACSL6 or ACOT4 or ACSL5 or MEIKIN
   Evidence: PMID 8584017

15. MAR02959, EC 6.2.1.3
   ATP + CoA + oleate -> AMP + oleoyl-CoA + PPi  (endoplasmic reticulum)
   Genes: ACSL4 or ACSBG1 or ACSL3 or ACSBG2 or SLC27A2 or ACSL1 or ACSL6 or ACSL5 or MEIKIN
   Evidence: PMID 8584017
   MetaNetX MNXR99168

16. MAR02961, EC 6.2.1.3
   (9E)-octadecenoyl-CoA + AMP + PPi <-> ATP + CoA + elaidate  (endoplasmic reticulum)
   Genes: ACSL4 or ACSBG1 or ACSL3 or ACSBG2 or SLC27A2 or ACSL1 or ACSL6 or ACSL5 or MEIKIN

17. MAR02962, EC 6.2.1.3
   (13Z)-octadecenoic acid + ATP + CoA <-> (13Z)-octadecenoyl-CoA + AMP + PPi  (endoplasmic reticulum)
   Genes: ACSL4 or ACSBG1 or ACSL3 or ACSBG2 or SLC27A2 or ACSL1 or ACSL6 or ACSL5 or MEIKIN

18. MAR02963, EC 6.2.1.3
   AMP + cis-vaccenoyl-CoA + PPi <-> ATP + cis-vaccenic acid + CoA  (endoplasmic reticulum)
   Genes: ACSL4 or ACSBG1 or ACSL3 or ACSBG2 or SLC27A2 or ACSL1 or ACSL6 or ACSL5 or MEIKIN

19. MAR02964, EC 6.2.1.3
   (6Z,9Z)-octadecadienoic acid + ATP + CoA <-> (6Z,9Z)-octadecadienoyl-CoA + AMP + PPi  (endoplasmic reticulum)
   Genes: ACSL4 or ACSBG1 or ACSL3 or ACSBG2 or SLC27A2 or ACSL1 or ACSL6 or ACSL5 or MEIKIN

20. MAR02965, EC 6.2.1.3
   AMP + nonadecanoyl-CoA + PPi <-> ATP + CoA + nonadecylic acid  (endoplasmic reticulum)
   Genes: ACSL4 or ACSBG1 or ACSL3 or ACSBG2 or SLC27A2 or ACSL1 or ACSL6 or ACSL5 or MEIKIN

21. MAR02966, EC 6.2.1.3
   AMP + eicosanoyl-CoA + PPi <-> ATP + CoA + eicosanoate  (endoplasmic reticulum)
   Genes: ACSL4 or ACSBG1 or ACSL3 or ACSBG2 or SLC27A2 or ACSL1 or ACSL6 or ACSL5 or MEIKIN
   Rhea 46211, 46208

22. MAR02967, EC 6.2.1.3
   (11Z)-eicosenoyl-CoA + AMP + PPi <-> ATP + cis-gondoic acid + CoA  (endoplasmic reticulum)
   Genes: ACSL4 or ACSBG1 or ACSL3 or ACSBG2 or SLC27A2 or ACSL1 or ACSL6 or ACSL5 or MEIKIN

23. MAR02968, EC 6.2.1.3
   (13Z)-eicosenoic acid + ATP + CoA <-> (13Z)-eicosenoyl-CoA + AMP + PPi  (endoplasmic reticulum)
   Genes: ACSL4 or ACSBG1 or ACSL3 or ACSBG2 or SLC27A2 or ACSL1 or ACSL6 or ACSL5 or MEIKIN

24. MAR02969, EC 6.2.1.3
   9-eicosenoic acid + ATP + CoA <-> 9-eicosenoyl-CoA + AMP + PPi  (endoplasmic reticulum)
   Genes: ACSL4 or ACSBG1 or ACSL3 or ACSBG2 or SLC27A2 or ACSL1 or ACSL6 or ACSL5 or MEIKIN

25. MAR02970, EC 6.2.1.3
   (8Z,11Z)-eicosadienoyl-CoA + AMP + PPi <-> 8,11-eicosadienoic acid + ATP + CoA  (endoplasmic reticulum)
   Genes: ACSL4 or ACSBG1 or ACSL3 or ACSBG2 or SLC27A2 or ACSL1 or ACSL6 or ACSL5 or MEIKIN

26. MAR02971, EC 6.2.1.3
   (5Z,8Z,11Z)-eicosatrienoyl-CoA + AMP + PPi <-> ATP + CoA + mead acid  (endoplasmic reticulum)
   Genes: ACSL4 or ACSBG1 or ACSL3 or ACSBG2 or SLC27A2 or ACSL1 or ACSL6 or ACSL5 or MEIKIN

27. MAR02972, EC 6.2.1.3
   AMP + heneicosanoyl-CoA + PPi <-> ATP + CoA + henicosanoic acid  (endoplasmic reticulum)
   Genes: ACSL4 or ACSBG1 or ACSL3 or ACSBG2 or SLC27A2 or ACSL1 or ACSL6 or ACSL5 or MEIKIN

28. MAR02973, EC 6.2.1.3
   AMP + docosanoyl-CoA + PPi -> ATP + behenic acid + CoA  (endoplasmic reticulum)
   Genes: ACSL4 or ACSBG1 or ACSL3 or ACSBG2 or SLC27A2 or ACSL1 or ACSL6 or ACSL5 or MEIKIN Closed in the default model.

29. MAR02974, EC 6.2.1.3
   (13Z)-docosenoyl-CoA + AMP + PPi <-> ATP + cis-erucic acid + CoA  (endoplasmic reticulum)
   Genes: ACSL4 or ACSBG1 or ACSL3 or ACSBG2 or SLC27A2 or ACSL1 or ACSL6 or ACSL5 or MEIKIN

30. MAR02975, EC 6.2.1.3
   (11Z)-docosenoyl-CoA + AMP + PPi <-> ATP + cis-cetoleic acid + CoA  (endoplasmic reticulum)
   Genes: ACSL4 or ACSBG1 or ACSL3 or ACSBG2 or SLC27A2 or ACSL1 or ACSL6 or ACSL5 or MEIKIN

31. MAR02976, EC 6.2.1.3
   AMP + PPi + tricosanoyl-CoA <-> ATP + CoA + tricosanoic acid  (endoplasmic reticulum)
   Genes: ACSL4 or ACSBG1 or ACSL3 or ACSBG2 or SLC27A2 or ACSL1 or ACSL6 or ACSL5 or MEIKIN

32. MAR02977, EC 6.2.1.3
   AMP + PPi + tetracosanoyl-CoA <-> ATP + CoA + lignocerate  (endoplasmic reticulum)
   Genes: ACSL4 or ACSBG1 or ACSL3 or ACSBG2 or SLC27A2 or ACSL1 or ACSL6 or ACSL5 or MEIKIN

33. MAR02978, EC 6.2.1.3
   (15Z)-tetracosenoyl-CoA + AMP + PPi <-> ATP + CoA + nervonic acid  (endoplasmic reticulum)
   Genes: ACSL4 or ACSBG1 or ACSL3 or ACSBG2 or SLC27A2 or ACSL1 or ACSL6 or ACSL5 or MEIKIN

34. MAR02979, EC 6.2.1.3
   AMP + hexacosanoyl-CoA + PPi <-> ATP + cerotic acid + CoA  (endoplasmic reticulum)
   Genes: ACSL4 or ACSBG1 or ACSL3 or ACSBG2 or SLC27A2 or ACSL1 or ACSL6 or ACSL5 or MEIKIN

35. MAR02980, EC 6.2.1.3
   AMP + hexacosenoyl-CoA + PPi <-> ATP + CoA + ximenic acid  (endoplasmic reticulum)
   Genes: ACSL4 or ACSBG1 or ACSL3 or ACSBG2 or SLC27A2 or ACSL1 or ACSL6 or ACSL5 or MEIKIN

36. MAR02981, EC 6.2.1.3
   AMP + linolenoyl-CoA + PPi <-> ATP + CoA + linolenate  (endoplasmic reticulum)
   Genes: ACSL4 or ACSBG1 or ACSL3 or ACSBG2 or SLC27A2 or ACSL1 or ACSL6 or ACSL5 or MEIKIN

37. MAR02982, EC 6.2.1.3
   (6Z,9Z,12Z,15Z)-octadecatetraenoyl-CoA + AMP + PPi -> ATP + CoA + stearidonic acid  (endoplasmic reticulum)
   Genes: ACSL4 or ACSBG1 or ACSL3 or ACSBG2 or SLC27A2 or ACSL1 or ACSL6 or ACSL5 or MEIKIN Closed in the default model.

38. MAR02983, EC 6.2.1.3
   (8Z,11Z,14Z,17Z)-eicosatetraenoyl-CoA + AMP + PPi <-> ATP + CoA + omega-3-arachidonic acid  (endoplasmic reticulum)
   Genes: ACSL4 or ACSBG1 or ACSL3 or ACSBG2 or SLC27A2 or ACSL1 or ACSL6 or ACSL5 or MEIKIN

39. MAR02984, EC 6.2.1.3
   (5Z,8Z,11Z,14Z,17Z)-eicosapentaenoyl-CoA + AMP + PPi -> ATP + CoA + EPA  (endoplasmic reticulum)
   Genes: ACSL4 or ACSBG1 or ACSL3 or ACSBG2 or SLC27A2 or ACSL1 or ACSL6 or ACSL5 or MEIKIN
   Evidence: PMID 10479480, 9784915, 10479480, 9784915 Closed in the default model.

40. MAR02985, EC 6.2.1.3
   (7Z,10Z,13Z,16Z,19Z)-docosapentaenoyl-CoA + AMP + PPi <-> ATP + CoA + DPA  (endoplasmic reticulum)
   Genes: ACSL4 or ACSBG1 or ACSL3 or ACSBG2 or SLC27A2 or ACSL1 or ACSL6 or ACSL5 or MEIKIN

41. MAR02986, EC 6.2.1.3
   (9Z,12Z,15Z,18Z,21Z)-TPA + ATP + CoA <-> (9Z,12Z,15Z,18Z,21Z)-tetracosapentaenoyl-CoA + AMP + PPi  (endoplasmic reticulum)
   Genes: ACSL4 or ACSBG1 or ACSL3 or ACSBG2 or SLC27A2 or ACSL1 or ACSL6 or ACSL5 or MEIKIN

42. MAR02987, EC 6.2.1.3
   (6Z,9Z,12Z,15Z,18Z,21Z)-THA + ATP + CoA <-> (6Z,9Z,12Z,15Z,18Z,21Z)-tetracosahexaenoyl-CoA + AMP + PPi  (endoplasmic reticulum)
   Genes: ACSL4 or ACSBG1 or ACSL3 or ACSBG2 or SLC27A2 or ACSL1 or ACSL6 or ACSL5 or MEIKIN
   Evidence: PMID 9784915, 9784915

43. MAR02988, EC 6.2.1.3
   (4Z,7Z,10Z,13Z,16Z,19Z)-docosahexaenoyl-CoA + AMP + PPi <-> ATP + CoA + DHA  (endoplasmic reticulum)
   Genes: ACSL4 or ACSBG1 or ACSL3 or ACSBG2 or SLC27A2 or ACSL1 or ACSL6 or ACSL5 or MEIKIN

44. MAR02989, EC 6.2.1.3
   (11Z,14Z,17Z)-eicosatrienoic acid + ATP + CoA <-> (11Z,14Z,17Z)-eicosatrienoyl-CoA + AMP + PPi  (endoplasmic reticulum)
   Genes: ACSL4 or ACSBG1 or ACSL3 or ACSBG2 or SLC27A2 or ACSL1 or ACSL6 or ACSL5 or MEIKIN

45. MAR02990, EC 6.2.1.3
   13,16,19-docosatrienoic acid + ATP + CoA <-> 13,16,19-docosatrienoyl-CoA + AMP + PPi  (endoplasmic reticulum)
   Genes: ACSL4 or ACSBG1 or ACSL3 or ACSBG2 or SLC27A2 or ACSL1 or ACSL6 or ACSL5 or MEIKIN

46. MAR02991, EC 6.2.1.3
   AMP + linoleoyl-CoA + PPi -> ATP + CoA + linoleate  (endoplasmic reticulum)
   Genes: ACSL4 or ACSBG1 or ACSL3 or ACSBG2 or SLC27A2 or ACSL1 or ACSL6 or ACSL5 or MEIKIN
   Evidence: PMID 8584017 Closed in the default model.

47. MAR02992, EC 6.2.1.3
   AMP + gamma-linolenoyl-CoA + PPi <-> ATP + CoA + gamma-linolenate  (endoplasmic reticulum)
   Genes: ACSL4 or ACSBG1 or ACSL3 or ACSBG2 or SLC27A2 or ACSL1 or ACSL6 or ACSL5 or MEIKIN
   Evidence: PMID 8584017
   MetaNetX MNXR99177

48. MAR02994, EC 6.2.1.3
   AMP + dihomo-gamma-linolenoyl-CoA + PPi -> ATP + CoA + dihomo-gamma-linolenate  (endoplasmic reticulum)
   Genes: ACSL4 or ACSBG1 or ACSL3 or ACSBG2 or SLC27A2 or ACSL1 or ACSL6 or ACSL5 or MEIKIN Closed in the default model.

49. MAR02996, EC 6.2.1.3
   AMP + arachidonyl-CoA + PPi -> arachidonate + ATP + CoA  (endoplasmic reticulum)
   Genes: ACSL4 or ACSBG1 or ACSL3 or ACSBG2 or SLC27A2 or ACSL1 or ACSL6 or ACSL5 or MEIKIN
   Evidence: PMID 8584017, 12525535, 11889465
   KEGG R01598 Closed in the default model.

50. MAR02998, EC 6.2.1.3
   (7Z,10Z,13Z,16Z)-docosatetraenoyl-CoA + AMP + PPi <-> adrenic acid + ATP + CoA  (endoplasmic reticulum)
   Genes: ACSL4 or ACSBG1 or ACSL3 or ACSBG2 or SLC27A2 or ACSL1 or ACSL6 or ACSL5 or MEIKIN

51. MAR02999, EC 6.2.1.3
   (9Z,12Z,15Z,18Z)-TTA + ATP + CoA <-> (9Z,12Z,15Z,18Z)-tetracosatetraenoyl-CoA + AMP + PPi  (endoplasmic reticulum)
   Genes: ACSL4 or ACSBG1 or ACSL3 or ACSBG2 or SLC27A2 or ACSL1 or ACSL6 or ACSL5 or MEIKIN

52. MAR03000, EC 6.2.1.3
   (6Z,9Z,12Z,15Z,18Z)-TPA + ATP + CoA <-> (6Z,9Z,12Z,15Z,18Z)-tetracosapentaenoyl-CoA + AMP + PPi  (endoplasmic reticulum)
   Genes: ACSL4 or ACSBG1 or ACSL3 or ACSBG2 or SLC27A2 or ACSL1 or ACSL6 or ACSL5 or MEIKIN
   Evidence: PMID 10479480, 9784915, 10479480, 9784915

53. MAR03001, EC 6.2.1.3
   (4Z,7Z,10Z,13Z,16Z)-DPA + ATP + CoA <-> (4Z,7Z,10Z,13Z,16Z)-docosapentaenoyl-CoA + AMP + PPi  (endoplasmic reticulum)
   Genes: ACSL4 or ACSBG1 or ACSL3 or ACSBG2 or SLC27A2 or ACSL1 or ACSL6 or ACSL5 or MEIKIN

54. MAR03002, EC 6.2.1.3
   (11Z,14Z)-eicosadienoic acid + ATP + CoA <-> (11Z,14Z)-eicosadienoyl-CoA + AMP + PPi  (endoplasmic reticulum)
   Genes: ACSL4 or ACSBG1 or ACSL3 or ACSBG2 or SLC27A2 or ACSL1 or ACSL6 or ACSL5 or MEIKIN

55. MAR03003, EC 6.2.1.3
   (13Z,16Z)-docosadienoic acid + ATP + CoA <-> (13Z,16Z)-docosadienoyl-CoA + AMP + PPi  (endoplasmic reticulum)
   Genes: ACSL4 or ACSBG1 or ACSL3 or ACSBG2 or SLC27A2 or ACSL1 or ACSL6 or ACSL5 or MEIKIN

Genes: ACSL4, ACSBG1, ACSL3, ACSBG2, SLC27A2, ACSL1, ACSL6, ACSL5, MEIKIN, ACOT2, ACOT4

Subsystem: Fatty acid activation (endoplasmic reticular)